AGORA2 Bacillus amyloliquefaciens FZB42: NAD metabolism
Organism: Bacillus amyloliquefaciens FZB42
15 reactions and 13 genes.

reaction | equation | compartment | EC | gene rule | PMID
ASPO1: L-aspartate oxidase | L-aspartate + H2O + O2 => Hydrogen peroxide + Ammonium + Oxaloacetate | cytosol | 1.4.3.16 | RBAM_RS12415 | -
ASPO5: L-aspartate oxidase | L-aspartate + Fumarate => H+ + Iminoaspartate + Succinate | cytosol | 1.4.3.16 | - | -
QULNS: quinolinate synthase | Dihydroxyacetone phosphate + Iminoaspartate => 2 H2O + phosphate + quinolinate(2-) | cytosol | 4.1.99.- | 326423.5.2523.peg | -
NNDPR: Nicotinate-Nucleotide Diphosphorylase (Carboxylating) | 2 H+ + 5-Phospho-alpha-D-ribose 1-diphosphate + quinolinate(2-) => CO2 + Nicotinate D-ribonucleotide + Diphosphate | cytosol | 2.4.2.19 | 326423.5.2524.peg | -
NNATr: Nicotinate-Nucleotide Adenylyltransferase | ATP + H+ + Nicotinate D-ribonucleotide => Deamino-NAD+ + Diphosphate | cytosol | 2.7.7.1, 2.7.7.18 | 326423.5.2419.peg | -
NADS1: NAD synthase (nh3) | ATP + Deamino-NAD+ + Ammonium => AMP + H+ + NAD+ + Diphosphate | cytosol | 6.3.1.5, 6.3.5.1 | 326423.5.302.peg | -
NNDMBRT: Nicotinate-nucleotide dimethylbenzimidazole phosphoribosyltransferase | 5,6-Dimethylbenzimidazole + Nicotinate D-ribonucleotide => N1-(5-Phospho-alpha-D-ribosyl)-5,6-dimethylbenzimidazole + H+ + Nicotinate | cytosol | 2.4.2.21 | - | -
NAPRT: NAPRTase | H+ + Nicotinate + 5-Phospho-alpha-D-ribose 1-diphosphate => Nicotinate D-ribonucleotide + Diphosphate | cytosol | 2.4.2.11 | RBAM_RS14395 | -
NT5C: Nicotinate D-Ribonucleotide Phosphohydrolase | H2O + Nicotinate D-ribonucleotide => Nicotinate D-ribonucleoside + phosphate | cytosol | 3.1.3.-, 3.1.3.5 | RBAM_RS04005 | -
NP1_r: nucleotide phosphatase | H+ + Nicotinate + alpha-D-Ribose 1-phosphate <=> Nicotinate D-ribonucleoside + phosphate | cytosol | 2.4.2.1 | ccsB [RBAM_RS10740] or rarD [RBAM_RS09690] or RBAM_RS01100 | -
ASPO6: L-aspartate oxidase | L-aspartate + O2 => Hydrogen peroxide + H+ + Iminoaspartate | cytosol | 1.4.3.16 | 326423.5.2525.peg | -
NADK: NAD Kinase | ATP + NAD+ => ADP + H+ + NADP+ | cytosol | 2.7.1.23 | oppF [RBAM_RS05810] | -
NADK2: NAD kinase (dTTP) | dTTP + NAD+ => dTDP + H+ + NADP+ | cytosol | 2.7.1.23 | oppF [RBAM_RS05810] | -
PNP: Purine-Nucleoside Phosphorylase | phosphate + N-Ribosylnicotinamide <=> H+ + Nicotinamide + alpha-D-Ribose 1-phosphate | cytosol | 2.4.2.-, 2.4.2.1 | (ccsB [RBAM_RS10740] or RBAM_RS01100 or rarD [RBAM_RS09690]) or ccsB [RBAM_RS10740] | -
NNAM: nicotinamidase | H2O + Nicotinamide => Nicotinate + Ammonium | cytosol | 3.5.1.19 | RBAM_RS14400 | -

Genes: RBAM_RS12415, 326423.5.2525.peg, oppF, 326423.5.302.peg, RBAM_RS14395, RBAM_RS14400, 326423.5.2419.peg, 326423.5.2524.peg, ccsB, rarD, RBAM_RS01100, RBAM_RS04005, 326423.5.2523.peg